Glutamate metabolism in Methanobrevibacter ruminantium M1
Subsystem of Methanobrevibacter ruminantium M1 (igem-waterloo/uwaterloo-igem-2024), a genome-scale metabolic model of Methanobrevibacter ruminantium M1. It holds 7 reactions and 6 genes.

- D-Glutamate ⇌ L-glutamate(1-) in the cytoplasm. glutamate racemase (EC 5.1.1.3), encoded by g.224117.CDS.391.
- ATP + L-glutamate(1-) + Ammonium → ADP + L-glutamine + H+ + phosphate in the cytoplasm. Glutamine Synthetase (EC 6.3.1.2), encoded by g.224117.CDS.54 or g.224117.CDS.2012.
- 2 L-glutamate(1-) + NADP+ ⇌ 2-Oxoglutarate + L-glutamine + H+ + NADPH in the cytoplasm. L-Glutamate:NADP+ oxidoreductase (transaminating), encoded by (g.224117.CDS.2085 or g.224117.CDS.553) and unknown gene.
- L-glutamate(1-) + H2O + NADP+ ⇌ 2-Oxoglutarate + H+ + NADPH + Ammonium in the cytoplasm. glutamate dehydrogenase (NADP) (EC 1.4.1.13, 1.4.1.3, 1.4.1.4), encoded by g.224117.CDS.1489.
- 2-Oxoglutarate + L-glutamine + H+ + NADH → 2 L-glutamate(1-) + NAD+ in the cytoplasm. glutamate synthase (NADH2) (EC 1.4.1.14), no gene assigned.
- L-glutamate(1-) + H2O + NAD+ → 2-Oxoglutarate + H+ + NADH + Ammonium in the cytoplasm. glutamate dehydrogenase (NAD) (EC 1.4.1.2, 1.4.1.3, 1.4.1.4), no gene assigned.
- 2-Oxoglutarate + L-glutamine + H+ + NADPH → 2 L-glutamate(1-) + NADP+ in the cytoplasm. glutamate synthase (NADPH) (EC 1.4.1.13), no gene assigned.

Genes: g.224117.CDS.54, g.224117.CDS.2012, g.224117.CDS.1489, g.224117.CDS.2085, g.224117.CDS.553, g.224117.CDS.391